One subsystem of EX_glcr_e10.0-EX_leu__L_e10.0Context_Model (extrevaro/e-merlin), a genome-scale metabolic model of Escherichia coli str. K-12 substr. MG1655: 8 reactions and 11 genes.
The model file names no subsystems; reactions are grouped by the subsystem or pathway that their identifiers have in BiGG, VMH, KEGG or MetaCyc, so a group may be only a fragment of its pathway.

- D-Glucose 6-phosphate + NADP+ <=> 6-phospho-D-glucono-1,5-lactone + H+ + NADPH in the cytosol. Glucose 6-phosphate dehydrogenase (EC 1.1.1.363, 1.1.1.49), encoded by zwf [b1852].
- 6-phospho-D-glucono-1,5-lactone + H2O => 6-Phospho-D-gluconate + H+ in the cytosol. 6-phosphogluconolactonase (EC 3.1.1.31), encoded by pgl [b0767].
- 6-Phospho-D-gluconate + NADP+ => CO2 + NADPH + D-Ribulose 5-phosphate in the cytosol. Phosphogluconate dehydrogenase (EC 1.1.1.351, 1.1.1.44), encoded by gnd [b2029].
- D-Ribulose 5-phosphate <=> D-Xylulose 5-phosphate in the cytosol. Ribulose 5-phosphate 3-epimerase (EC 5.1.3.1), encoded by rpe [b3386] or sgcE [b4301].
- Alpha-D-Ribose 5-phosphate + D-Xylulose 5-phosphate <=> Glyceraldehyde 3-phosphate + Sedoheptulose 7-phosphate in the cytosol. Transketolase (EC 2.2.1.1), encoded by tktB [b2465] or tktA [b2935].
- D-Erythrose 4-phosphate + D-Xylulose 5-phosphate <=> D-Fructose 6-phosphate + Glyceraldehyde 3-phosphate in the cytosol. Transketolase (EC 2.2.1.1), encoded by tktB [b2465] or tktA [b2935].
- Glyceraldehyde 3-phosphate + Sedoheptulose 7-phosphate <=> D-Erythrose 4-phosphate + D-Fructose 6-phosphate in the cytosol. Transaldolase (EC 2.2.1.2), encoded by talB [b0008] or talA [b2464].
- Alpha-D-Ribose 5-phosphate <=> D-Ribulose 5-phosphate in the cytosol. Ribose-5-phosphate isomerase (EC 5.3.1.6), encoded by rpiA [b2914] or rpiB [b4090].

Genes: zwf, gnd, pgl, rpe, sgcE, rpiA, rpiB, tktB, tktA, talB, talA

Subsystem: Pentose phosphate pathway